Beta-alanine metabolism in Salmonella enterica subsp enterica serovar Agona str 18 H 07
Subsystem of AGORA2 Salmonella enterica subsp enterica serovar Agona str 18 H 07, a genome-scale metabolic model of Salmonella enterica subsp enterica serovar Agona str 18 H 07, version 2.01. It holds 8 reactions and 18 genes.

1. Aminobutyraldehyde Dehydrogenase (ABUTD), EC 1.2.1.-, 1.2.1.19, 1.2.1.3
   4-Aminobutanal + Water + Nicotinamide adenine dinucleotide => 4-Aminobutanoate + 2 proton + Nicotinamide adenine dinucleotide - reduced  (cytosol)
   Genes: (WP_000183988.1 or SA18_RS08645 or WP_000153505.1 or WP_000985847.1 or WP_001075642.1 or WP_001097674.1) or SA18_RS16455 or (WP_000799940.1 or WP_001289141.1 or SA18_RS11810)
   Rhea 19108; KEGG R02549; MetaNetX MNXR95191

2. 4-Aminobutyraldehyde:nad[c]+ oxidoreductase (ABUTR), EC 1.2.1.3
   4-Aminobutanal + Water + Nicotinamide adenine dinucleotide phosphate <=> 4-Aminobutanoate + 2 proton + Nicotinamide adenine dinucleotide phosphate - reduced  (cytosol)
   Genes: WP_001097674.1 or WP_000985847.1 or WP_001075642.1 or WP_000153505.1 or SA18_RS08645 or WP_000183988.1
   MetaNetX MNXR14923

3. Aspartate 1-Decarboxylase (ASP1DC), EC 4.1.1.11, 4.1.1.15
   L-aspartate + proton => beta-alanine + Carbon dioxide  (cytosol)
   Genes: 1265644.3.4158.peg
   Rhea 19500; KEGG R00489; MetaNetX MNXR96077

4. beta-Alanyl-N(pai)-methyl-L-histidine hydrolase (BAMHH)
   Anserine + Water <=> 3-Methylhistidine + beta-alanine  (cytosol)
   Genes: WP_000444529.1

5. N-(D-1-carboxyethyl)-beta-alanine:NAD+ oxidoreductase(beta-alanine-forming) (CEBALAOR)
   beta-Alanopine + Water + Nicotinamide adenine dinucleotide <=> beta-alanine + proton + Nicotinamide adenine dinucleotide - reduced + Pyruvate  (cytosol)
   Genes: WP_000624379.1 or SA18_RS09135

6. N-Acetyl-beta-alanine amidohydrolase (NABALAAH)
   Water + N-Acetyl-beta-alanine <=> Acetate + beta-alanine  (cytosol)
   Genes: WP_000271186.1 or SA18_RS19235

7. beta-Alanyl-CoA cmmonia-lyase (BACOAAL)
   beta-Alanyl-CoA <=> proton + Ammonium + acryloyl-CoA(4-)  (cytosol)
   Genes: WP_001230059.1 or SA18_RS23200

8. Beta-Aminopropion Aldehyde:NAD+ Oxidoreductase (BAMPPALDOX)
   beta-Aminopropion aldehyde + Water + Nicotinamide adenine dinucleotide => beta-alanine + 2 proton + Nicotinamide adenine dinucleotide - reduced  (cytosol)
   Genes: SA18_RS08645 or WP_000183988.1 or WP_001097674.1 or WP_000153505.1 or WP_000985847.1 or WP_001075642.1
   MetaNetX MNXR95891